One subsystem of Rectum.out.p_ctg.gfa.seq.fa.len.circular.fa.058 (ParkinsonLab/ChickenGIT_modeling), a genome-scale metabolic model of an organism or community that the file does not name: 6 reactions and 2 genes.

reaction | equation | compartment | EC | gene rule | PMID
diphosphate:D-fructose-6-phosphate 1-phosphotransferase | PPi + D-fructose-6-phosphate -> Phosphate + H+ + D-fructose-1,6-bisphosphate | cytosol | 2.7.1.90 | Rectum_out_p_ctg_gfa_seq_fa_len_circular_592824_593960 | -
D-fructose-1,6-bisphosphate D-glyceraldehyde-3-phosphate-lyase (glycerone-phosphate-forming) | D-fructose-1,6-bisphosphate <-> Glycerone-phosphate + Glyceraldehyde3-phosphate | cytosol | 4.1.2.13, 4.1.2.7 | Rectum_out_p_ctg_gfa_seq_fa_len_circular_643354_644289 | -
Sedoheptulose 1,7-bisphosphate D-glyceraldehyde-3-phosphate-lyase | Sedoheptulose 1,7-bisphosphate <-> Glycerone-phosphate + D-Erythrose4-phosphate | cytosol | 4.1.2.13, 4.1.2.7 | Rectum_out_p_ctg_gfa_seq_fa_len_circular_643354_644289 | -
D-Fructose 1-phosphate D-glyceraldehyde-3-phosphate-lyase | D-fructose-1-phosphate <-> Glycerone-phosphate + D-Glyceraldehyde | cytosol | 4.1.2.13, 4.1.2.7 | Rectum_out_p_ctg_gfa_seq_fa_len_circular_643354_644289 | -
beta-D-fructose-1,6-bisphosphate D-glyceraldehyde-3-phosphate-lyase (glycerone-phosphate-forming) | 1,6-di-O-phosphonato-beta-D-fructofuranose <-> Glycerone-phosphate + Glyceraldehyde3-phosphate | cytosol | 4.1.2.13, 4.1.2.7 | Rectum_out_p_ctg_gfa_seq_fa_len_circular_643354_644289 | -
diphosphate:beta-D-fructose-6-phosphate 1-phosphotransferase | PPi + 6-O-phosphonato-beta-D-fructofuranose -> Phosphate + H+ + 1,6-di-O-phosphonato-beta-D-fructofuranose | cytosol | 2.7.1.90 | Rectum_out_p_ctg_gfa_seq_fa_len_circular_592824_593960 | -

Genes: Rectum_out_p_ctg_gfa_seq_fa_len_circular_592824_593960, Rectum_out_p_ctg_gfa_seq_fa_len_circular_643354_644289

Subsystem: pentose phosphate pathway (non-oxidative branch) II